One subsystem of Path2Models BMID000000142035, a genome-scale metabolic model of Cellulosilyticum lentocellum (strain ATCC 49066 / DSM 5427 / NCIMB 11756 / RHM5): 1 reaction and 1 gene.
The model assigns no subsystems; reactions are grouped by the KEGG pathway of their KEGG reaction, so a group may be only a fragment of its pathway. Arrows are two-way because the pipeline did not curate directions.

reaction | equation | compartment | EC | gene rule | PMID
4-Nitrophenyl phosphate phosphohydrolase | H2O + 4-nitrophenyl phosphate ⇌ H(+) + 4-nitrophenolate + phosphate | intracellular | 3.1.3.1, 3.1.3.2, 3.1.3.41 | Clole_3865 | -

Subsystem: Aminobenzoate degradation